Fatty Acid Degradation in Alcaligenes faecalis ZD02
Subsystem of EMBL GEMs Alcaligenes faecalis ZD02, a genome-scale metabolic model of Alcaligenes faecalis ZD02. It holds 3 reactions and 6 genes.
The model file names no subsystems; reactions are grouped by the subsystem or pathway that their identifiers have in BiGG, VMH, KEGG or MetaCyc, so a group may be only a fragment of its pathway.

1. Acyl-CoA dehydrogenase (butanoyl-CoA) (ACOAD1), EC 1.3.99.2
   Crotonoyl-CoA + H+ + NADH => Butanoyl-CoA + NAD+  (cytosol)
   Genes: UZ73_RS00325 [WP_045929894_1] or UZ73_RS10620 [WP_045930473_1] or UZ73_RS10170 [WP_045930523_1]

2. Acyl-CoA dehydrogenase (hexanoyl-CoA) (ACOAD2), EC 1.3.1.44
   H+ + Trans-Hex-2-enoyl-CoA + NADH => Hexanoyl-CoA (n-C6:0CoA) + NAD+  (cytosol)
   Genes: UZ73_RS00325 [WP_045929894_1] or UZ73_RS11115 [WP_045930426_1] or UZ73_RS10620 [WP_045930473_1]

3. Fatty acid  CoA ligase  tetradecanoate (FACOAL140)
   ATP + CoA + Tetradecanoate (n-C14:0) => AMP + Diphosphate + Tetradecanoyl-CoA (n-C14:0CoA)  (cytosol)
   Genes: UZ73_RS10530 [WP_042485011_1] or WP_045931198.1

Genes: UZ73_RS00325, UZ73_RS10620, UZ73_RS10170, UZ73_RS11115, UZ73_RS10530, WP_045931198.1